Histidine metabolism in an organism or community that the file does not name
Subsystem of GCF_022693425.1 (pascalaldo/bigg_models_data), a genome-scale metabolic model of an organism or community that the file does not name. It holds 10 reactions and 13 genes.
The model file names no subsystems; reactions are grouped by the subsystem or pathway that their identifiers have in BiGG, VMH, KEGG or MetaCyc, so a group may be only a fragment of its pathway.

1. Phosphoribosylpyrophosphate synthetase (PRPPS), EC 2.7.6.1
   ATP + Alpha-D-Ribose 5-phosphate <-> AMP + H+ + 5-Phospho-alpha-D-ribose 1-diphosphate  (cytosol)
   Genes: CLOINNGCF_022693425_08895

2. ATP phosphoribosyltransferase (ATPPRT), EC 2.4.2.17
   ATP + 5-Phospho-alpha-D-ribose 1-diphosphate -> Diphosphate + 1-(5-Phosphoribosyl)-ATP  (cytosol)
   Genes: CLOINNGCF_022693425_05575

3. Phosphoribosyl-ATP pyrophosphatase (PRATPP), EC 3.6.1.31
   H2O + 1-(5-Phosphoribosyl)-ATP -> H+ + Diphosphate + 1-(5-Phosphoribosyl)-AMP  (cytosol)
   Genes: CLOINNGCF_022693425_05615

4. Phosphoribosyl-AMP cyclohydrolase (PRAMPC), EC 3.5.4.19
   H2O + 1-(5-Phosphoribosyl)-AMP -> 1-(5-Phosphoribosyl)-5-[(5-phosphoribosylamino)methylideneamino]imidazole-4-carboxamide  (cytosol)
   Genes: CLOINNGCF_022693425_05610 or CLOINNGCF_022693425_05615

5. 1-(5-phosphoribosyl)-5-[(5-phosphoribosylamino)methylideneamino)imidazole-4-carboxamide isomerase (PRMICI), EC 5.3.1.16
   1-(5-Phosphoribosyl)-5-[(5-phosphoribosylamino)methylideneamino]imidazole-4-carboxamide <-> 5-[(5-phospho-1-deoxyribulos-1-ylamino)methylideneamino]-1-(5-phosphoribosyl)imidazole-4-carboxamide  (cytosol)
   Genes: CLOINNGCF_022693425_05600

6. Imidazole-glycerol-3-phosphate synthase (IG3PS), EC 2.4.2.-, 4.1.3.-
   L-Glutamine + 5-[(5-phospho-1-deoxyribulos-1-ylamino)methylideneamino]-1-(5-phosphoribosyl)imidazole-4-carboxamide -> 5-Amino-1-(5-Phospho-D-ribosyl)imidazole-4-carboxamide + D-erythro-1-(Imidazol-4-yl)glycerol 3-phosphate + L-Glutamate + H+  (cytosol)
   Genes: CLOINNGCF_022693425_05595 or CLOINNGCF_022693425_05605 or (CLOINNGCF_022693425_05595 and CLOINNGCF_022693425_05605)

7. Imidazoleglycerol-phosphate dehydratase (IGPDH), EC 4.2.1.19
   D-erythro-1-(Imidazol-4-yl)glycerol 3-phosphate -> H2O + 3-(Imidazol-4-yl)-2-oxopropyl phosphate  (cytosol)
   Genes: CLOINNGCF_022693425_05590

8. Histidinol-phosphate transaminase (HSTPT), EC 2.6.1.9
   L-Glutamate + 3-(Imidazol-4-yl)-2-oxopropyl phosphate -> 2-Oxoglutarate + L-Histidinol phosphate  (cytosol)
   Genes: CLOINNGCF_022693425_05585

9. Histidinol-phosphatase (HISTP), EC 3.1.3.15
   H2O + L-Histidinol phosphate -> L-Histidinol + Phosphate  (cytosol)
   Genes: CLOINNGCF_022693425_01575 or CLOINNGCF_022693425_03200 or CLOINNGCF_022693425_05590 or CLOINNGCF_022693425_09570

10. Histidinol dehydrogenase (HISTD), EC 1.1.1.23
   H2O + L-Histidinol + 2 Nicotinamide adenine dinucleotide -> 3 H+ + L-Histidine + 2 Nicotinamide adenine dinucleotide - reduced  (cytosol)
   Genes: CLOINNGCF_022693425_05580